A KEGG organism pathway
Organism: Stutzerimonas stutzeri A1501 (Prokaryotes > Bacteria > other Gammaproteobacteria > Stutzerimonas)
The steps and any description are KEGG's general ones. This genome's genes are matched to them by orthology.

Genes:
* rpoB (PST_0777): DNA-directed RNA polymerase beta chain [K03043; EC 2.7.7.6]
* rpoC (PST_0778): DNA-directed RNA polymerase, beta' subunit [K03046; EC 2.7.7.6]
* rpoA (PST_0809): DNA-directed RNA polymerase alpha chain [K03040; EC 2.7.7.6]
* rpoZ (PST_0460): RNA polymerase omega subunit [K03060; EC 2.7.7.6]

This pathway is RNA polymerase - Stutzerimonas stutzeri A1501.
KEGG pathway psa03020
Class: Genetic Information Processing > Transcription
